One subsystem of iFF708 (Sophlechim/Modelagem-in-silico-de-plataformas-microbianas-em-escala-gen-mica), a genome-scale metabolic model of Saccharomyces cerevisiae S288C: 52 reactions and 28 genes.

- acetyl-CoA_C23H38N7O17P3S + spermidine_C7H19N3 -> coenzyme A_C21H36N7O16P3S + N1-acetylspermidine_C9H21N3O in the cytosol. Diamine transaminase (EC 2.6.1.29), no gene assigned.
- oxygen + N1-acetylspermidine_C9H21N3O -> hydrogen peroxide_H2O2 + N-acetylputrescine_C6H14N2O + 3-aminopropanal_C3H7NO in the cytosol. Polyamine oxidase (EC 1.5.3.11), no gene assigned.
- 2 hydrogen peroxide_H2O2 -> oxygen in the cytosol. Peroxisomal catalase A (EC 1.11.1.6), encoded by CTA1 [YDR256C].
- 2 hydrogen peroxide_H2O2 -> oxygen in the cytosol. Catalase T (EC 1.11.1.6), encoded by CTT1 [YGR088W].
- N-acetylputrescine_C6H14N2O + oxygen -> hydrogen peroxide_H2O2 + 3-aminopropanal_C3H7NO + 4-aminobutanal_C4H9NO in the cytosol. Polyamine oxidase (EC 1.5.3.11), no gene assigned.
- acetaldehyde_C2H4O + NADP(+)_C21H28N7O17P3 -> acetate_C2H4O2 + NADPH_C21H30N7O17P3 in the mitochondrion. Aldehyde dehydrogenase 5, mitochondrial (EC 1.2.1.3), encoded by ALD5 [YER073W].
- acetyl-CoA_C23H38N7O17P3S + spermine_C10H26N4 -> N1-acetylspermine_C12H28N4O + coenzyme A_C21H36N7O16P3S in the cytosol. Diamine transaminase (EC 2.6.1.29), no gene assigned.
- N1-acetylspermine_C12H28N4O + oxygen -> hydrogen peroxide_H2O2 + N1-acetylspermidine_C9H21N3O + 3-aminopropanal_C3H7NO in the cytosol. Polyamine oxidase (EC 1.5.3.11), no gene assigned.
- D-erythrose 4-phosphate_C4H9O7P + phosphoenolpyruvate_C3H5O6P -> phosphate_H3O4P + 2-dehydro-3-deoxy-D-arabino-heptonate 7-phosphate_C7H13O10P in the cytosol. Phospho-2-keto-3-deoxyheptonate aldolase (EC 2.5.1.54), encoded by ARO3 [YDR035W].
- 2-dehydro-3-deoxy-D-arabino-heptonate 7-phosphate_C7H13O10P -> phosphate_H3O4P + 3-dehydroquinate_C7H10O6 in the cytosol. 3-dehydroquinate synthase (EC 4.2.3.4), encoded by ARO1 [YDR127W].
- 3-dehydroquinate_C7H10O6 -> 3-dehydroshikimate_C7H8O5 in the cytosol. 3-dehydroquinate dehydratase (EC 4.2.1.10), encoded by ARO1 [YDR127W].
- NADPH_C21H30N7O17P3 + 3-dehydroshikimate_C7H8O5 -> NADP(+)_C21H28N7O17P3 + shikimate_C7H10O5 in the cytosol. Shikimate dehydrogenase (EC 1.1.1.25), encoded by ARO1 [YDR127W].
- NADP(+)_C21H28N7O17P3 + prephenate_C10H10O6 -> NADPH_C21H30N7O17P3 + 3-(4-hydroxyphenyl)pyruvate_C9H8O4 + CO2_CO2 in the cytosol. Prephenate dehydrogenase [NADP+] (EC 1.3.1.13), encoded by TYR1 [YBR166C].
- NADPH_C21H30N7O17P3 + L-kynurenine_C10H12N2O3 + oxygen -> NADP(+)_C21H28N7O17P3 + 3-hydroxykynurenine_C10H12N2O4 in the cytosol. Kynurenine 3-monooxygenase (EC 1.14.13.9), encoded by BNA4 [YBL098W].
- 3-hydroxykynurenine_C10H12N2O4 -> 3-hydroxyanthranilate_C7H7NO3 + L-alanine_C3H7NO2 in the cytosol. Kynureninase (EC 3.7.1.3), encoded by BNA5 [YLR231C].
- 3-hydroxyanthranilate_C7H7NO3 + oxygen -> 2-amino-3-carboxymuconate semialdehyde_C7H7NO5 in the cytosol. 3-hydroxyanthranilate 3,4-dioxygenase (EC 1.13.11.6), encoded by BNA1 [YJR025C].
- 2-amino-3-carboxymuconate semialdehyde_C7H7NO5 -> 2-aminomuconic 6-semialdehyde_C6H7NO3 + CO2_CO2 in the cytosol. Picolinic acid decarboxylase (EC 4.1.1.45), no gene assigned.
- NAD(+)_C21H27N7O14P2 + 2-aminomuconic 6-semialdehyde_C6H7NO3 -> 2-aminomuconate_C6H7NO4 + NADH_C21H29N7O14P2 in the cytosol. Hypothetical enzyme (EC 1.2.1.32), no gene assigned.
- NADPH_C21H30N7O17P3 + 2-aminomuconate_C6H7NO4 -> NADP(+)_C21H28N7O17P3 + 2-oxoadipate_C6H8O5 + NH3_H3N in the cytosol. Hypothetical enzyme (EC 1.5.1.-), no gene assigned.
- acetaldehyde_C2H4O + NADP(+)_C21H28N7O17P3 -> NADPH_C21H30N7O17P3 + acetate_C2H4O2 in the cytosol. Magnesium-activated aldehyde dehydrogenase, cytosolic (EC 1.2.1.3), encoded by ALD6 [YPL061W].
- L-glutamate_C5H9NO4 + 3-(4-hydroxyphenyl)pyruvate_C9H8O4 <-> L-tyrosine_C9H11NO3 + 2-oxoglutarate_C5H6O5 in the cytosol. Aspartate aminotransferase, cytoplasmic (EC 2.6.1.1), encoded by AAT2 [YLR027C].
- L-glutamate_C5H9NO4 + 3-(4-hydroxyphenyl)pyruvate_C9H8O4 <-> L-tyrosine_C9H11NO3 + 2-oxoglutarate_C5H6O5 in the cytosol. Aspartate aminotransferase, mitochondrial (EC 2.6.1.1), encoded by AAT1 [YKL106W].
- L-glutamate_C5H9NO4 + phenylpyruvate_C9H8O3 <-> L-phenylalanine_C9H11NO2 + 2-oxoglutarate_C5H6O5 in the cytosol. Aromatic amino acid aminotransferase 2 (EC 2.6.1.-), encoded by ARO9 [YHR137W].
- L-glutamate_C5H9NO4 + 3-(4-hydroxyphenyl)pyruvate_C9H8O4 -> L-tyrosine_C9H11NO3 + 2-oxoglutarate_C5H6O5 in the cytosol. Aromatic amino acid aminotransferase 2 (EC 2.6.1.-), encoded by ARO9 [YHR137W].
- oxygen + 3-(4-hydroxyphenyl)pyruvate_C9H8O4 -> homogentisate_C8H8O4 + CO2_CO2 in the cytosol. 4-hydroxyphenylpyruvate dioxygenase (EC 1.3.11.27), no gene assigned.
- homogentisate_C8H8O4 + oxygen -> 4-maleylacetoacetate_C8H8O6 in the cytosol. Homogentisate 1,2-dioxygenase (EC 1.13.11.5), no gene assigned.
- 4-maleylacetoacetate_C8H8O6 -> 4-fumarylacetoacetate_C8H8O6 in the cytosol. Maleyl-acetoacetate isomerase (EC 5.2.1.2), no gene assigned.
- 4-fumarylacetoacetate_C8H8O6 -> fumarate_C4H4O4 + acetoacetate_C4H6O3 in the cytosol. Fumarylacetoacetase (EC 3.7.1.2), no gene assigned.
- L-glutamate_C5H9NO4 + 3-(4-hydroxyphenyl)pyruvate_C9H8O4 -> L-tyrosine_C9H11NO3 + 2-oxoglutarate_C5H6O5 in the cytosol. Aromatic amino acid aminotransferase 1 (EC 2.6.1.-), encoded by ARO8 [YGL202W].
- ATP_C10H16N5O13P3 + shikimate_C7H10O5 -> ADP_C10H15N5O10P2 + shikimate 3-phosphate_C7H11O8P in the cytosol. Shikimate kinase (EC 2.7.1.71), encoded by ARO1 [YDR127W].
- phosphoenolpyruvate_C3H5O6P + shikimate 3-phosphate_C7H11O8P -> 5-O-(1-carboxyvinyl)-3-phosphoshikimate_C10H13O10P + phosphate_H3O4P in the cytosol. 3-phosphoshikimate 1-carboxyvinyltransferase (EC 2.5.1.19), encoded by ARO1 [YDR127W].
- 5-O-(1-carboxyvinyl)-3-phosphoshikimate_C10H13O10P -> phosphate_H3O4P + chorismate_C10H10O6 in the cytosol. Chorismate synthase (EC 4.2.3.5), encoded by ARO2 [YGL148W].
- chorismate_C10H10O6 + L-glutamine_C5H10N2O3 -> L-glutamate_C5H9NO4 + pyruvate_C3H4O3 + anthranilate_C7H7NO2 in the cytosol. Glutamine amidotransferase (EC 4.1.3.27), encoded by TRP3 [YKL211C].
- 5-phospho-alpha-D-ribose 1-diphosphate_C5H13O14P3 + anthranilate_C7H7NO2 -> N-(5-phospho-D-ribosyl)anthranilate_C12H16NO9P + diphosphate_H4O7P2 in the cytosol. Anthranilate phosphoribosyltransferase (EC 2.4.2.18), encoded by TRP4 [YDR354W].
- N-(5-phospho-D-ribosyl)anthranilate_C12H16NO9P -> 1-(2-carboxyphenylamino)-1-deoxy-D-ribulose 5-phosphate_C12H16NO9P in the cytosol. N-(5'-phosphoribosyl)anthranilate isomerase (EC 5.3.1.24), encoded by TRP1 [YDR007W].
- 1-(2-carboxyphenylamino)-1-deoxy-D-ribulose 5-phosphate_C12H16NO9P -> 1-(indol-3-yl)glycerol 3-phosphate_C11H14NO6P + CO2_CO2 in the cytosol. Indole-3-glycerol phosphate synthase (EC 4.1.1.48), encoded by TRP3 [YKL211C].
- L-serine_C3H7NO3 + 1-(indol-3-yl)glycerol 3-phosphate_C11H14NO6P -> D-glyceraldehyde 3-phosphate_C3H7O6P + L-tryptophan_C11H12N2O2 in the cytosol. Tryptophan synthase (EC 4.2.1.20), encoded by TRP5 [YGL026C].
- oxygen + L-tryptophan_C11H12N2O2 -> L-formylkynurenine_C11H12N2O4 in the cytosol. Indoleamine 2,3-dioxygenase family protein (EC 1.13.11.-), encoded by BNA2 [YJR078W].
- L-formylkynurenine_C11H12N2O4 -> formate_CH2O2 + L-kynurenine_C10H12N2O3 in the cytosol. Kynurenine formamidase (EC 3.5.1.9), no gene assigned.
- L-kynurenine_C10H12N2O3 -> L-alanine_C3H7NO2 + anthranilate_C7H7NO2 in the cytosol. Kynureninase (EC 3.7.1.3), encoded by BNA5 [YLR231C].
- chorismate_C10H10O6 -> 4-hydroxybenzoate_C7H6O3 + pyruvate_C3H4O3 in the cytosol. Anthranilate synthase component 2, encoded by TRP3 [YKL211C].
- chorismate_C10H10O6 -> prephenate_C10H10O6 in the cytosol. Chorismate mutase (EC 5.4.99.5), encoded by ARO7 [YPR060C].
- prephenate_C10H10O6 + NAD(+)_C21H27N7O14P2 -> NADH_C21H29N7O14P2 + 3-(4-hydroxyphenyl)pyruvate_C9H8O4 + CO2_CO2 in the cytosol. Prephanate dehydrogenase (EC 1.3.1.12), no gene assigned.
- prephenate_C10H10O6 -> phenylpyruvate_C9H8O3 + CO2_CO2 in the cytosol. Prephenate dehydratase (EC 4.2.1.51), encoded by PHA2 [YNL316C].
- chorismate_C10H10O6 + L-glutamine_C5H10N2O3 -> L-glutamate_C5H9NO4 + pyruvate_C3H4O3 + anthranilate_C7H7NO2 in the cytosol. Anthranilate synthase component 1 (EC 4.1.3.27), encoded by TRP2 [YER090W].
- D-erythrose 4-phosphate_C4H9O7P + phosphoenolpyruvate_C3H5O6P -> phosphate_H3O4P + 2-dehydro-3-deoxy-D-arabino-heptonate 7-phosphate_C7H13O10P in the cytosol. Phospho-2-keto-3-deoxyheptonate aldolase (EC 2.5.1.54), encoded by ARO4 [YBR249C].
- acetaldehyde_C2H4O + NAD(+)_C21H27N7O14P2 -> NADH_C21H29N7O14P2 + acetate_C2H4O2 in the cytosol. Aldehyde dehydrogenase [NAD(P)+] 1 (EC 1.2.1.5), encoded by ALD2 [YMR170C].
- acetaldehyde_C2H4O + NAD(+)_C21H27N7O14P2 -> NADH_C21H29N7O14P2 + acetate_C2H4O2 in the cytosol. Aldehyde dehydrogenase [NAD(P)+] 2 (EC 1.2.1.5), encoded by ALD3 [YMR169C].
- 2-phenylacetamide_C8H9NO -> NH3_H3N + phenylacetic acid_C8H8O2 in the cytosol. Probable amidase (EC 3.5.1.4), encoded by AMD2 [YDR242W].
- indole-3-acetamide_C10H10N2O -> indole-3-acetate_C10H9NO2 + NH3_H3N in the cytosol. Probable amidase (EC 3.5.1.4), encoded by AMD2 [YDR242W].
- acetaldehyde_C2H4O + NAD(+)_C21H27N7O14P2 -> acetate_C2H4O2 + NADH_C21H29N7O14P2 in the mitochondrion. Potassium-activated aldehyde dehydrogenase, mitochondrial (EC 1.2.1.3), encoded by ALD4 [YOR374W].
- acetaldehyde_C2H4O + NADP(+)_C21H28N7O17P3 -> acetate_C2H4O2 + NADPH_C21H30N7O17P3 in the mitochondrion. Potassium-activated aldehyde dehydrogenase, mitochondrial (EC 1.2.1.3), encoded by ALD4 [YOR374W].

Genes: BNA4, BNA2, BNA1, BNA5, AAT2, ALD5, TRP4, TRP1, TRP5, ARO1, TYR1, TRP3, ARO9, ARO7, ARO8, ARO3, ARO4, ARO2, ALD2, ALD3, ALD6, CTA1, AAT1, AMD2, ALD4, TRP2, PHA2, CTT1

Subsystem: Phenylalanine, tyrosine, and tryptophan biosynthesis (aromatic amino acids)